Streptomycin biosynthesis - Rhodococcus sp. 2G
KEGG pathway rhzg00521
Organism: Rhodococcus sp. 2G (Prokaryotes > Bacteria > Actinomycetota > Rhodococcus)
The steps and any description are KEGG's general ones. This genome's genes are matched to them by orthology.
Only part of this genome's gene assignments is listed here.
Class: Metabolism > Biosynthesis of other secondary metabolites

Streptomycin is an aminocyclitol-aminoglycoside antibiotic produced by Streptomyces griseus. Streptomycin consists of aminocyclitol (streptidine), 6-deoxyhexose (streptose), and N-methyl-L-glucosamine moieties, which are formed by independent biosynthetic pathways. All of the moieties are derived from D-glucose. The streptidine moiety is synthesized via myo-inositol, which is then oxidized at C-1 and transaminated to give scyllo-inosamine. After phosphorylation, the compound is transamidinated by arginine. The same procedure is repeated at the C-3 position. The streptose moiety is made from D-glucose via a dTDP-glucose pathway. The exact biosynthetic route for the N-methyl-L-glucosamine moiety is unknown, though the biosynthetic gene cluster have been proposed.

Reactions:
dTDP-glucose => dTDP-4-oxo-6-deoxy-D-glucose. dTDP-glucose <=> dTDP-4-oxo-6-deoxy-D-glucose + H2O (R06513, EC 4.2.1.46). Catalysed by dTDP-glucose 4,6-dehydratase: BO226_17810.
D-Glucose 1-phosphate <=> D-Glucose 6-phosphate (R08639, EC 5.4.2.2). Catalysed by phosphoglucomutase: BO226_12275.
D-Glucose => D-Glucose 6-phosphate. ATP + D-Glucose <=> ADP + D-Glucose 6-phosphate (R00299, EC 2.7.1.2). Catalysed by glucokinase: BO226_16675.

Modules complete in this genome:
dTDP-L-Rha biosynthesis, Glc-1P => dTDP-L-Rha (M00793)
